Purine metabolism in Borrelia hermsii
Subsystem of 140.36 (emmamglass/PATHGENN), a genome-scale metabolic model of Borrelia hermsii. It holds 48 reactions and 32 genes.
The model file names no subsystems; reactions are grouped by the subsystem or pathway that their identifiers have in BiGG, VMH, KEGG or MetaCyc, so a group may be only a fragment of its pathway.
Gene identifiers with a prefix, such as bhr:BH0247, appear to be sequence matches in KEGG and can belong to other species.

1. XTP pyrophosphohydrolase, EC 3.6.1.-, 3.6.1.19, 3.6.1.66
   XTP + H2O -> XMP + PPi + 2 H+  (cytosol)
   Genes: bhr:BH0247

2. IMP dehydrogenase, EC 1.1.1.205
   H2O + NAD + IMP <-> NADH + H+ + XMP  (cytosol)
   Genes: egv:EGCR1_12365

3. GTP diphosphohydrolase (diphosphate-forming), EC 3.6.1.19, 3.6.1.8
   GTP + H2O -> GMP + PPi + 2 H+  (cytosol)
   Genes: bhr:BH0247

4. Guanylate Kinase, EC 2.7.4.8
   ATP + H+ + GMP <-> ADP + GDP  (cytosol)
   Genes: btg:BTB_502p06140

5. Hypoxanthine Phosphoribosyltransferase, EC 2.4.2.8
   HYXN + PRPP -> PPi + H+ + IMP  (cytosol)
   Genes: geo:Geob_1621 or bhr:BH0421A

6. ADENYLOSUCCINATE-SYNTHASE-RXN, EC 6.3.4.4
   L-Aspartate + GTP + IMP -> GDP + Adenylosuccinate + Phosphate + 2 H+  (cytosol)
   Genes: bhr:BH0421B

7. 6-N-(1,2-dicarboxyethyl)AMP AMP-lyase, EC 4.3.2.2
   Adenylosuccinate <-> AMP + Fumarate  (cytosol)
   Genes: bhr:BH0421C

8. 6-N-(1,2-Dicarboxyethyl)Amp Amp-Lyase, EC 4.3.2.2
   SAICAR <-> Fumarate + AICAR  (cytosol)
   Genes: bhr:BH0421C

9. Diphosphate 5-Phospho-Alpha-D-Ribosyltransferase, EC 2.4.2.22, 2.4.2.7, 2.4.2.8
   Guanine + PRPP -> PPi + H+ + GMP  (cytosol)
   Genes: geo:Geob_1621 or bhi:L283_03920 or syf:Synpcc7942_2454 or bhr:BH0421A

10. Xmp:Pyrophosphate Phosphoribosyltransferase, EC 2.4.2.22, 2.4.2.8
   XAN + PRPP -> PPi + H+ + XMP  (cytosol)
   Genes: geo:Geob_1621 or bhr:BH0421A

11. Adenylate Cyclase, Nucleus, EC 4.6.1.1
   ATP -> cAMP + PPi + H+  (cytosol)
   Genes: apm:HIMB5_00008340 or bhr:BH0723 or slr:L21SP2_2607 or sfh:SFHH103_05011 or sulr:B649_05835 or bof:FQV39_14950 or dwd:DSCW_13720

12. Adenosine 3',5'-Phosphate 5'-Nucleotidohydrolase, Nucleus, EC 3.1.4.17, 3.1.4.53
   H2O + cAMP -> AMP + H+  (cytosol)
   Genes: ccoh:SAMEA4530647_0482

13. Guanylate Cyclase, Nucleus, EC 4.6.1.1, 4.6.1.2
   GTP -> cGMP + PPi + H+  (cytosol)
   Genes: apm:HIMB5_00008340 or bhr:BH0723 or slr:L21SP2_2607 or sfh:SFHH103_05011 or sulr:B649_05835 or bof:FQV39_14950 or dwd:DSCW_13720

14. ATP:carbamate phosphotransferase, EC 2.7.2.2
   ADP + 2 H+ + Carbamoylphosphate -> CO2 + NH3 + ATP  (cytosol)
   Genes: bhr:BH0843A

15. Gtp Diphosphokinase, EC 2.7.6.5
   ATP + GTP <-> Guanosine 5'-triphosphate,3'-diphosphate + AMP + 2 H+  (cytosol)
   Genes: bhr:BH0198

16. Guanosine-5'-Triphosphate,3'-Diphosphate Pyrophosphatase, EC 3.6.1.11, 3.6.1.40
   H2O + Guanosine 5'-triphosphate,3'-diphosphate -> Phosphate + H+ + Guanosine 3',5'-bis(diphosphate)  (cytosol)
   Genes: tcm:HL41_06670

17. Guanosine-3',5'-bis(diphosphate) 3'-pyrophosphohydrolase, EC 3.1.7.2
   Guanosine 3',5'-bis(diphosphate) + H2O -> PPi + GDP  (cytosol)
   Genes: bhr:BH0198

18. 1-(5'-Phosphoribosyl)-5-Amino-4-Imidazolecarboxamide:Pyrophosphate Phosphoribosyltransferase, EC 2.4.2.7
   5-Amino-4-imidazolecarboxyamide + PRPP -> AICAR + PPi + H+  (cytosol)
   Genes: bhi:L283_03920 or syf:Synpcc7942_2454

19. Sulfate Adenylyltransferase, EC 2.7.7.4
   APS + PPi -> Sulfate + ATP  (cytosol)
   Genes: aol:S58_11700 or aar:Acear_2132 or ahu:A6A40_03165 or rpd:RPD_1153 or paco:AACT_2993

20. Adenylylsulfate Kinase, EC 2.7.1.25
   ATP + APS <-> 3-phosphoadenylylsulfate + ADP + H+  (cytosol)
   Genes: aol:S58_11700 or aar:Acear_2132 or ahu:A6A40_03165 or rpd:RPD_1153

21. GTP:pyruvate 2-O-phosphotransferase, EC 2.7.1.40
   GDP + Phosphoenolpyruvate + H+ <-> Pyruvate + GTP  (cytosol)
   Genes: bhr:BH0348

22. dATP:pyruvate O2-phosphotransferase, EC 2.7.1.40
   Phosphoenolpyruvate + H+ + dGDP <-> Pyruvate + dGTP  (cytosol)
   Genes: bhr:BH0348

23. dATP:pyruvate 2-O-phosphotransferase, EC 2.7.1.40
   Phosphoenolpyruvate + H+ + dADP <-> Pyruvate + dATP  (cytosol)
   Genes: bhr:BH0348

24. Dadp Phosphotransferase, EC 2.7.4.6
   ATP + dADP <-> ADP + dATP  (cytosol)
   Genes: bhr:BH0463

25. 2'-Deoxyguanosine 5'-triphosphate diphosphohydrolase, EC 3.6.1.-, 3.6.1.19
   dGTP + H2O -> dGMP + PPi + 2 H+  (cytosol)
   Genes: bhr:BH0247

26. Dgmp Phosphotransferase, EC 2.7.4.12, 2.7.4.8
   ATP + H+ + dGMP <-> ADP + dGDP  (cytosol)
   Genes: btg:BTB_502p06140

27. Dgdp Phosphotransferase, EC 2.7.4.6
   ATP + dGDP <-> ADP + dGTP  (cytosol)
   Genes: bhr:BH0463

28. ATP:IDP phosphotransferase, EC 2.7.4.6
   ATP + IDP <-> ADP + ITP  (cytosol)
   Genes: bhr:BH0463

29. Inosine 5'-triphosphate pyrophosphohydrolase, EC 3.6.1.-, 3.6.1.19, 3.6.1.8
   ITP + H2O -> IMP + PPi + 2 H+  (cytosol)
   Genes: bhr:BH0247

30. ATP:ADP phosphatransferase
   ->
   Genes: bhr:BH0463 Closed in the default model.

31. Gdp Phosphotransferase, EC 2.7.4.6
   ATP + GDP <-> ADP + GTP  (cytosol)
   Genes: bhr:BH0463

32. Atp:Didp Phosphotransferase, EC 2.7.4.6
   dIDP + ATP <-> dITP + ADP  (cytosol)
   Genes: bhr:BH0463

33. 2'-Deoxyinosine-5'-triphosphate pyrophosphohydrolase, EC 3.6.1.-, 3.6.1.19
   dITP + H2O -> dIMP + PPi + 2 H+  (cytosol)
   Genes: bhr:BH0247

34. ADENOSINE-KINASE-RXN, EC 2.7.1.20, 2.7.1.74
   Adenosine + ATP -> ADP + AMP + H+  (cytosol)
   Genes: bpak:X966_01185

35. Adenylokinase, EC 2.7.4.3
   ATP + AMP + H+ <-> 2 ADP  (cytosol)
   Genes: bhr:BH0417

36. APS:ATP adenylyltransferase, EC 2.7.7.53
   ATP + APS -> AppppA + Sulfate + H+  (cytosol)
   Genes: mmal:CKJ54_13250

37. ADP:ATP adenylyltransferase, EC 2.7.7.53
   ATP + ADP -> Phosphate + H+ + AppppA  (cytosol)
   Genes: mmal:CKJ54_13250

38. 3.6.4.9-RXN, EC 3.6.1.15, 3.6.1.3, 3.6.1.5
   H2O + ATP -> ADP + Phosphate + H+  (cytosol)
   Genes: ges:VT84_08615

39. Deoxyguanosine:orthophosphate ribosyltransferase, EC 2.4.2.1, 2.4.2.4
   deoxyribose-1-phosphate + Guanine -> Deoxyguanosine + Phosphate  (cytosol)
   Genes: btur:DB313_03855

40. Purine Nucleoside Phosphorylase, EC 2.4.2.1
   Phosphate + Adenosine <-> Adenine + Ribose 1-phosphate  (cytosol)
   Genes: btur:DB313_03855

41. ADENPRIBOSYLTRAN-RXN, EC 2.4.2.7, 2.4.2.8
   Adenine + PRPP -> PPi + AMP + H+  (cytosol)
   Genes: geo:Geob_1621 or bhi:L283_03920 or syf:Synpcc7942_2454 or bhr:BH0421A

42. Deoxyadenosine:orthophosphate ribosyltransferase, EC 2.4.2.1
   Adenine + deoxyribose-1-phosphate -> Phosphate + Deoxyadenosine  (cytosol)
   Genes: btur:DB313_03855

43. ATP:deoxyadenosine 5'-phosphotransferase, EC 2.7.1.76
   Deoxyadenosine + ATP <-> dAMP + ADP + H+  (cytosol)
   Genes: bpak:X966_01185

44. Atp:Damp Phosphotransferase, EC 2.7.4.11, 2.7.4.3
   ATP + H+ + dAMP <-> ADP + dADP  (cytosol)
   Genes: bhr:BH0417

45. Inosine:Phosphate Alpha-D-Ribosyltransferase, EC 2.4.2.1, 2.4.2.15
   HYXN + Ribose 1-phosphate -> Inosine + Phosphate  (cytosol)
   Genes: btur:DB313_03855

46. Xanthosine:Orthophosphate Ribosyltransferase, EC 2.4.2.-, 2.4.2.1
   XAN + Ribose 1-phosphate -> Xanthosine + Phosphate  (cytosol)
   Genes: btur:DB313_03855

47. Purine Nucleoside Phosphorylase, EC 2.4.2.1, 2.4.2.15
   Guanine + Ribose 1-phosphate -> Guanosine + Phosphate  (cytosol)
   Genes: btur:DB313_03855

48. Deoxyinosine:orthophosphate ribosyltransferase, EC 2.4.2.1, 2.4.2.4
   HYXN + deoxyribose-1-phosphate -> Deoxyinosine + Phosphate  (cytosol)
   Genes: btur:DB313_03855